Folate metabolism in Bacillus cereus HuA2 3
Subsystem of AGORA2 Bacillus cereus HuA2 3, a genome-scale metabolic model of Bacillus cereus HuA2 3, version 2.01. It holds 29 reactions and 42 genes.

reaction | equation | compartment | EC | gene rule | PMID
4-amino-4-deoxychorismate synthase | chorismate + L-glutamine => 4-amino-4-deoxychorismate + L-glutamate | cytosol | 2.6.1.85 | 1053202.3.626_22.peg or 1053202.3.627_21.peg | -
4-aminobenzoate synthase | 4-amino-4-deoxychorismate => 4-Aminobenzoate + H+ + Pyruvate | cytosol | 4.1.3.38 | 1053202.3.628.peg | -
dihydropteroate synthase | 2-Amino-4-hydroxy-6-hydroxymethyl-7,8-dihydropteridine + 4-Aminobenzoate => Dihydropteroate + H2O | cytosol | 2.5.1.15 | (WP_002104269.1 or IG5_RS03115) or WP_000664599.1 | -
dihydrofolate synthase | ATP + Dihydropteroate + L-glutamate => ADP + 7,8-Dihydrofolate + H+ + phosphate | cytosol | 6.3.2.12 | 1053202.3.5383_11_19.peg | -
dihydrofolate reductase | 7,8-Dihydrofolate + NADP+ <=> Folate + NADPH | cytosol | 1.5.1.3 | IG5_RS15245 or WP_000637202.1 or IG5_RS07280 or IG5_RS05805 | -
Dihydrofolate Reductase | 7,8-Dihydrofolate + H+ + NADPH <=> NADP+ + 5,6,7,8-Tetrahydrofolate | cytosol | 1.5.1.3 | 1053202.3.1127_12.peg or 1053202.3.1434_12.peg or 1053202.3.3081_12.peg or 1053202.3.629_16.peg | -
5-Formyltetrahydrofolate:L-glutamate N-formiminotransferase | 5-formyltetrahydrofolate(2-) + L-glutamate <=> H+ + N-Formyl-L-glutamate + 5,6,7,8-Tetrahydrofolate | cytosol | - | WP_000598797.1 or IG5_RS23435 | -
TetrahydrofolateL-glutamate gamma-ligase (ADP-forming) | ATP + L-glutamate + 5,6,7,8-Tetrahydrofolate => ADP + H+ + phosphate + Tetrahydrofolyl-[Glu](2) | cytosol | 6.3.2.17 | 1053202.3.5383_11_19.peg | -
Formate-Tetrahydrofolate Ligase | ATP + Formate + 5,6,7,8-Tetrahydrofolate => 10-Formyltetrahydrofolate + ADP + phosphate | cytosol | 6.3.2.17 | IG5_RS14520 or WP_033658414.1 | -
Folylpolyglutamate Synthetase (10Fthf) | 10-Formyltetrahydrofolate + ATP + 4 L-glutamate => 10-formyltetrahydrofolate-[Glu](5) + ADP + 3 H2O + H+ + phosphate | cytosol | 6.3.2.17 | IG5_RS26405 and IG5_RS26405 | -
Methenyltetrahydrofolate Cyclohydrolase | H2O + 5,10-Methenyltetrahydrofolate <=> 10-Formyltetrahydrofolate + H+ | cytosol | 3.5.4.9 | (WP_033658414.1 or IG5_RS14520) or (IG5_RS25040 and IG5_RS25040) | -
Glutamate formiminotransferase (EC 2.1.2.5) @ Glutamate formyltransferase | 5-Formiminotetrahydrofolate + L-glutamate <=> N-Formimidoyl-L-glutamate + H+ + 5,6,7,8-Tetrahydrofolate | cytosol | 2.1.2.5 | IG5_RS23435 or WP_000598797.1 | -
Glycine Cleavage System | Glycine + NAD+ + 5,6,7,8-Tetrahydrofolate => CO2 + 5,10-Methylenetetrahydrofolate + NADH + Ammonium | cytosol | 2.1.2.10 | WP_000088570.1 or IG5_RS04225 | -
methylenetetrahydrofolate reductase NADPH2 | 5-Methyltetrahydrofolate + NADP+ <=> 2 H+ + 5,10-Methylenetetrahydrofolate + NADPH | cytosol | 1.5.1.20 | IG5_RS25405 | -
Methylenetetrahydrofolate Dehydrogenase (NADP) | 5,10-Methylenetetrahydrofolate + NADP+ <=> 5,10-Methenyltetrahydrofolate + NADPH | cytosol | 1.5.1.5 | IG5_RS25040 and IG5_RS25040 | -
aminomethyltransferase | 5-formyltetrahydrofolate(2-) + H+ <=> H2O + 5,10-Methenyltetrahydrofolate | cytosol | - | WP_000088570.1 or IG5_RS04225 | -
rxn03005 | N2-Formyl-N1-(5-phospho-D-ribosyl)glycinamide + 2 H+ + 5,6,7,8-Tetrahydrofolate <=> N1-(5-Phospho-D-ribosyl)glycinamide + H2O + 5,10-Methenyltetrahydrofolate | cytosol | - | IG5_RS04225 or WP_000088570.1 | -
dihydropteroate synthase | 2-Amino-4-hydroxy-6-hydroxymethyl-7,8-dihydropteridine diphosphate + 4-Aminobenzoate => Dihydropteroate + Diphosphate | cytosol | 2.5.1.15 | 1053202.3.629_16.peg | -
alkaline phosphatase (Dihydroneopterin) | 7,8-dihydroneopterin 3-triphosphate(4-) + 3 H2O => Dihydroneopterin + 2 H+ + 3 phosphate | cytosol | 3.1.3.1 | IG5_RS25860 or WP_000418929.1 or WP_000455364.1 or WP_016091326.1 or WP_000085636.1 or WP_000977075.1 or WP_000435005.1 or WP_000434869.1 or IG5_RS18910 | -
dihydroneopterin aldolase | Dihydroneopterin => 2-Amino-4-hydroxy-6-hydroxymethyl-7,8-dihydropteridine + glycolaldehyde | cytosol | 4.1.2.25 | 1053202.3.630_7.peg | -
2-amino-4-hydroxy-6-hydroxymethyldihydropteridine diphosphokinase | 2-Amino-4-hydroxy-6-hydroxymethyl-7,8-dihydropteridine + ATP => 2-Amino-4-hydroxy-6-hydroxymethyl-7,8-dihydropteridine diphosphate + AMP + H+ | cytosol | 2.7.6.3 | 1053202.3.631.peg | -
Meso-diaminopimelate D-dehydrogenase | meso-2,6-Diaminoheptanedioate + H2O + NADP+ <=> H+ + L-2-Amino-6-oxopimelate + NADPH + Ammonium | cytosol | 1.4.1.16 | 1053202.3.2291.peg | -
Dihydroneopterin triphosphate pyrophosphatase | 7,8-dihydroneopterin 3-triphosphate(4-) + H2O => Dihydroneopterin monophosphate + H+ + Diphosphate | cytosol | 3.6.1.- | - | -
Dihydroneopterin monophosphate dephosphorylase | Dihydroneopterin monophosphate + H2O => Dihydroneopterin + phosphate | cytosol | 3.6.1.- | - | -
5-Formethyltetrahydrofolate Cyclo-Ligase | 5-formyltetrahydrofolate(2-) + ATP => ADP + 5,10-Methenyltetrahydrofolate + phosphate | cytosol | 6.3.3.2 | IG5_RS25460 or WP_000656840.1 or WP_002044836.1 | -
GTP 7, 8-8, 9-Dihydrolase | GTP + H2O => Formamidopyrimidine nucleoside triphosphate | cytosol | 3.5.4.16 | IG5_RS11855 or (IG5_RS19020 or WP_000437101.1) | -
Formamidopyrimidine Nucleoside Triphosphate 7, 8-8, 9-Dihydrolase | Formamidopyrimidine nucleoside triphosphate + H2O => 2,5-Diaminopyrimidine nucleoside triphosphate + Formate + H+ | cytosol | 3.5.4.16 | IG5_RS11855 or (WP_000437101.1 or IG5_RS19020) | -
GTP 7, 8-8, 9-Dihydrolase | 2,5-Diaminopyrimidine nucleoside triphosphate => 2,5-Diamino-6-(5-triphosphoryl-3,4-trihydroxy-2-oxopentyl)- amino-4-oxopyrimidine | cytosol | 3.5.4.16 | IG5_RS11855 or (WP_000437101.1 or IG5_RS19020) | -
2-Amino-4-Hydroxy-6- (Erythro-1, 2, 3-Trihydroxypropyl) Dihydropteridine Triphosphate 7, 8-8, 9-Dihydrolase | 7,8-dihydroneopterin 3-triphosphate(4-) + H2O => 2,5-Diamino-6-(5-triphosphoryl-3,4-trihydroxy-2-oxopentyl)- amino-4-oxopyrimidine | cytosol | 3.5.4.16 | IG5_RS11855 or (WP_000437101.1 or IG5_RS19020) | -

Genes: WP_000598797.1, IG5_RS23435, 1053202.3.628.peg, 1053202.3.626_22.peg, 1053202.3.627_21.peg, IG5_RS25860, WP_000418929.1, WP_000455364.1, WP_016091326.1, WP_000085636.1, WP_000977075.1, WP_000435005.1, WP_000434869.1, IG5_RS18910, 1053202.3.2291.peg, IG5_RS15245, WP_000637202.1, IG5_RS07280, IG5_RS05805, 1053202.3.1127_12.peg, 1053202.3.1434_12.peg, 1053202.3.3081_12.peg, 1053202.3.629_16.peg, 1053202.3.5383_11_19.peg, 1053202.3.630_7.peg, WP_002104269.1, IG5_RS03115, WP_000664599.1, WP_000088570.1, IG5_RS04225, IG5_RS26405, IG5_RS25460, WP_000656840.1, WP_002044836.1, IG5_RS14520, WP_033658414.1, 1053202.3.631.peg, IG5_RS25405, IG5_RS25040, IG5_RS11855, IG5_RS19020, WP_000437101.1